Exchange and demand reactions in Fructilactobacillus fructivorans
Subsystem of Lactobacillus fructivorans KCTC 3543 (Tjmoutinho/Lactobacillus), a genome-scale metabolic model of Fructilactobacillus fructivorans. It holds 93 reactions.

Boundary reactions, extracellular, both ways: H+; L-methionine R-oxide; Pb; Glycine; L-alanylglycine; ala-L-Thr-L; ala-L-glu-L; Salicin; Cd2+; GLUM; D-Fructose; H2O; L-Glutamate; Na+; Cu2+; D-Mannitol; Cys-Gly; GLCN; NH3; L-Arginine; Ornithine; Maltose; Gly-Met; Phosphate; L-Methionine; Zn2+; ala-L-asp-L; Sucrose; Dulcose; Gly-Phe; D-Serine; L-Serine; D-Methionine; N-Acetyl-D-glucosamine; Butyro-betaine; Gly-Cys; Ursin; Gly-Gln; Allantoin; Riboflavin; Sorbitol; D-Alanine; Cytosine; Mg; D-Mannose; Thiamin; L-Lactate; L-Lysine; BET; Gly-Tyr; fe3; Mn2+; ARSENOBETAINE; L-Methionine S-oxide; Hg2+; Ala-Leu; gly-asp-L; D-Glucose; TRHL; D-Ribose; HYXN; crotonobetaine; gly-pro-L; Gly-Leu; BIOT; O2; gly-glu-L; Ala-Gln; Uracil; met-L-ala-L; gly-asn-L; K+; Ala-His; CO2; Menaquinone 7; L-Tryptophan; PAN; Cobinamide; Folate; Putrescine; Cl-; Spermidine; L-Valine; Co2+; ocdca; Heme; 4-Hydroxybenzoate; L-Isoleucine; Sulfate; Nicotinamide ribonucleotide; dGTP; Ca2+.
Boundary reactions, cytosol, both ways: Biomass.